aerobic respiration III (alternative oxidase pathway) in an organism or community that the file does not name
Subsystem of output_orthofinder_from_CFT073 (PaulineGHG/aucomana), a genome-scale metabolic model of an organism or community that the file does not name. It holds 3 reactions and 22 genes.

reaction | equation | compartment | EC | gene rule | PMID
NADH-DEHYDROG-A-RXN: NADH dehydrogenase I | 5 H+ [cytosol] + a ubiquinone [cytosol] + NADH [cytosol] <-> 4 H+ [extracellular] + NAD+ [cytosol] + an ubiquinol [cytosol] | several | - | (UTI89_C2558) or (UTI89_C2560) or (UTI89_C2561) or (UTI89_C1237) or (UTI89_C2565) or (UTI89_C2559) or (UTI89_C2566) or (UTI89_C2557) or (UTI89_C2564) or (UTI89_C2567) or (UTI89_C2556) or (UTI89_C2562) or (UTI89_C2568) or (UTI89_C2563) | -
RXN-6883: Ubiquinol oxidase polypeptide I | 2 an ubiquinol + dioxygen -> 2 a ubiquinone + 2 H2O | cytosol | - | (UTI89_C0729) or (UTI89_C0455) or (UTI89_C0727) | -
SUCCINATE-DEHYDROGENASE-UBIQUINONE-RXN: Succinate dehydrogenase flavoprotein subunit | a ubiquinone + succinate -> an ubiquinol + fumarate | cytosol | - | (UTI89_C0717) or (UTI89_C0719) or (UTI89_C0720) or (UTI89_C4754) or (UTI89_C4753) | -

Genes: UTI89_C2558, UTI89_C2560, UTI89_C2561, UTI89_C1237, UTI89_C2565, UTI89_C2559, UTI89_C2566, UTI89_C2557, UTI89_C2564, UTI89_C2567, UTI89_C2556, UTI89_C2562, UTI89_C2568, UTI89_C2563, UTI89_C0729, UTI89_C0455, UTI89_C0727, UTI89_C0717, UTI89_C0719, UTI89_C0720, UTI89_C4754, UTI89_C4753